One subsystem of AGORA2 Salmonella enterica subsp enterica serovar Agona str 34 H 09, a genome-scale metabolic model of Salmonella enterica subsp enterica serovar Agona str 34 H 09, version 2.01: 29 reactions and 59 genes.

reaction | equation | compartment | EC | gene rule | PMID
alpha-D-mannosyl-3-phosphoglycerate phosphohydrolase | 2-(alpha-D-Mannosyl)-3-phosphoglycerate + H2O ⇌ H+ + 2(alpha-D-Mannosyl)-D-glycerate + phosphate | cytosol | - | WP_000143911.1 | -
D-Fructose 2-phosphate phosphatase | beta-D-Fructose 2-phosphate + H2O ⇌ D-Fructose + H+ + phosphate | cytosol | - | WP_000830109.1 | -
Hexokinase (D-Fructose:ATP) | ATP + D-Fructose → ADP + D-Fructose 6-phosphate + H+ | cytosol | 2.7.1.1, 2.7.1.4 | SA34_RS27860 or WP_001219283.1 | -
ADP:D-fructose-6-phosphate 1-phosphotransferase | ADP + D-Fructose 6-phosphate ⇌ AMP + D-Fructose 1,6-bisphosphate + H+ | cytosol | - | WP_000350272.1 or WP_000844730.1 or SA34_RS24490 or SA34_RS13885 or WP_001520529.1 | -
mannitol-1-phosphate 5-dehydrogenase | D-Mannitol 1-phosphate + NAD+ ⇌ D-Fructose 6-phosphate + H+ + NADH | cytosol | 1.1.1.17 | (WP_031602417.1 or SA34_RS14430) or (SA34_RS14430 or WP_031602417.1) | -
Mannose-6-Phosphate Isomerase | D-Mannose 6-phosphate ⇌ D-Fructose 6-phosphate | cytosol | 5.3.1.8 | SA34_RS23150 or WP_001170625.1 or SA34_RS21745 or SA34_RS21640 or SA34_RS12555 | -
sorbitol-6-phosphate dehydrogenase | NAD+ + D-Sorbitol 6-phosphate ⇌ D-Fructose 6-phosphate + H+ + NADH | cytosol | 1.1.1.140 | SA34_RS10115 or SA34_RS10115 | -
Ketohexokinase | ATP + D-Fructose → ADP + D-Fructose 1-phosphate + H+ | cytosol | 2.7.1.3 | SA34_RS22870 | -
D-Fructose 1-Phosphate D-Glyceraldehyde-3-Phosphate-Lyase | D-Fructose 1-phosphate ⇌ Dihydroxyacetone phosphate + D-Glyceraldehyde | cytosol | 4.1.2.13 | SA34_RS11270 | -
L-fuculose 1-phosphate aldolase | L-Fuculose 1-phosphate ⇌ Dihydroxyacetone phosphate + (S)-lactaldehyde | cytosol | 4.1.2.17 | SA34_RS10820 or SA34_RS15345 | -
Rhamnulose-1-phosphate aldolase | L-Rhamnulose 1-phosphate ⇌ Dihydroxyacetone phosphate + (S)-lactaldehyde | cytosol | 4.1.2.19 | SA34_RS22835 or WP_001179685.1 | -
Triokinase | ATP + D-Glyceraldehyde → ADP + Glyceraldehyde 3-phosphate + H+ | cytosol | 2.7.1.28 | SA34_RS10750 or SA34_RS09380 or WP_000706487.1 or WP_000706369.1 or SA34_RS16195 or WP_000706331.1 | -
xylose isomerase | D-glucose ⇌ D-Fructose | cytosol | 5.3.1.5 | (WP_001149561.1 or SA34_RS14565) or (SA34_RS22540 or WP_000790027.1) | -
ATP:erythritol 4-phosphotransferase | ATP + Erythritol ⇌ ADP + D-Erythritol 4-phosphate | cytosol | - | WP_000136808.1 or SA34_RS23075 | -
Fructose-2, 6-Bisphosphate 2-Phosphatase | beta-D-fructofuranose 2,6-bisphosphate(4-) + H2O → D-Fructose 6-phosphate + phosphate | cytosol | 3.1.3.46 | SA34_RS25465 or SA34_RS22980 or SA34_RS09230 | -
L-fucose isomerase | L-fucose ⇌ L-fuculose | cytosol | 5.3.1.25 | WP_000724126.1 or SA34_RS10830 | -
L-fuculokinase | ATP + L-fuculose → ADP + L-Fuculose 1-phosphate + H+ | cytosol | 2.7.1.51 | SA34_RS10835 or WP_000806795.1 | -
Fucokinase | ATP + L-fucose → ADP + L-Fucose 1-phosphate + H+ | cytosol | 2.7.1.52 | WP_000091249.1 or SA34_RS26425 | -
Mannose-1-Phosphate Guanylyltransferase (GDP) | GDP + H+ + D-Mannose 1-phosphate → GDP-alpha-D-mannose(2-) + phosphate | cytosol | 2.7.7.22 | (SA34_RS21745 or SA34_RS21640) or (SA34_RS21745 or SA34_RS21640) | -
GDP-D-Mannose Dehydratase | GDP-alpha-D-mannose(2-) → GDP-4-dehydro-6-deoxy-alpha-D-mannose(2-) + H2O | cytosol | 4.2.1.47 | SA34_RS21765 or WP_000048160.1 | -
GDP-L-Fucose Synthase | GDP-4-dehydro-6-deoxy-alpha-D-mannose(2-) + H+ + NADPH → GDP-L-fucose(2-) + NADP+ | cytosol | 1.1.1.271 | SA34_RS21760 | -
Alpha-galactosidase (EC 3.2.1.22) | H2O + mannotriose (beta-1,4) ⇌ D-Galactose + Melibiose | cytosol | 3.2.1.22 | SA34_RS16980 | -
mannitol:NAD+ 1-oxidoreductase | D-Mannitol + NAD+ ⇌ H+ + D-Mannose + NADH | cytosol | - | WP_000965537.1 | -
Hexokinase (D-Mannose:ATP) | ATP + D-Mannose → ADP + H+ + D-Mannose 6-phosphate | cytosol | 2.7.1.1, 2.7.1.7 | - | -
Phosphomannomutase | D-Mannose 1-phosphate ⇌ D-Mannose 6-phosphate | cytosol | 5.4.2.8 | SA34_RS21635 or SA34_RS21740 or WP_001103634.1 | -
L-rhamnose isomerase | L-Rhamnose ⇌ L-Rhamnulose | cytosol | 5.3.1.14 | (SA34_RS22830 or WP_000211462.1) or (SA34_RS22830 or WP_000211462.1) | -
rhamnulokinase | ATP + L-Rhamnulose → ADP + H+ + L-Rhamnulose 1-phosphate | cytosol | 2.7.1.5 | WP_000143953.1 or SA34_RS22825 | -
D-Sorbitol Dehydrogenase (D-Fructose Producing) | NAD+ + D-glucitol → D-Fructose + H+ + NADH | cytosol | 1.1.1.14, 1.1.1.15 | - | -
salicylaldehyde:NAD+ oxidoreductase | H2O + NAD+ + Salicylaldehyde ⇌ 2 H+ + NADH + Salicylic acid, o-Hydroxybenzoic acid | cytosol | - | SA34_RS15140 or WP_001289141.1 or WP_000799940.1 | -

Genes: WP_000350272.1, WP_000844730.1, SA34_RS24490, SA34_RS13885, WP_001520529.1, WP_000143911.1, WP_000830109.1, WP_000136808.1, SA34_RS23075, SA34_RS11270, SA34_RS25465, SA34_RS22980, SA34_RS09230, WP_000724126.1, SA34_RS10830, SA34_RS10835, WP_000806795.1, SA34_RS10820, SA34_RS15345, WP_000091249.1, SA34_RS26425, SA34_RS21760, SA34_RS21765, WP_000048160.1, SA34_RS27860, WP_001219283.1, SA34_RS22870, WP_031602417.1, SA34_RS14430, SA34_RS21745, SA34_RS21640, SA34_RS23150, WP_001170625.1, SA34_RS12555, SA34_RS16980, WP_000965537.1, SA34_RS21635, SA34_RS21740, WP_001103634.1, SA34_RS22830, WP_000211462.1, WP_000143953.1, SA34_RS22825, SA34_RS22835, WP_001179685.1, SA34_RS10115, SA34_RS15140, WP_001289141.1, WP_000799940.1, SA34_RS10750, SA34_RS09380, WP_000706487.1, WP_000706369.1, SA34_RS16195, WP_000706331.1, WP_001149561.1, SA34_RS14565, SA34_RS22540, WP_000790027.1

Subsystem: Fructose and mannose metabolism